Cardiolipin Biosynthesis CL(15:0/22:0/i-22:0/24:0) (SMP0662796)

Organism: Rattus norvegicus
Category: Metabolite Pathway / Metabolic
Propagated by homology from SMP0222282

Summary
Cardiolipin (CL) is an important component of the inner mitochondrial membrane where it constitutes about 20% of the total lipid composition. It is essential for the optimal function of numerous enzymes that are involved in mitochondrial energy metabolism (Wikipedia). Cardiolipin biosynthesis occurs mainly in the mitochondria, but there also exists an alternative synthesis route for CDP-diacylglycerol that takes place in the endoplasmic reticulum. This second route may supplement this pathway. All membrane-localized enzymes are coloured dark green in the image. First, dihydroxyacetone phosphate (or glycerone phosphate) from glycolysis is used by the cytosolic enzyme glycerol-3-phosphate dehydrogenase [NAD(+)] to synthesize sn-glycerol 3-phosphate. Second, the mitochondrial outer membrane enzyme glycerol-3-phosphate acyltransferase esterifies an acyl-group to the sn-1 position of sn-glycerol 3-phosphate to form 1-acyl-sn-glycerol 3-phosphate (lysophosphatidic acid or LPA). Third, the enzyme 1-acyl-sn-glycerol-3-phosphate acyltransferase converts LPA into phosphatidic acid (PA or 1,2-diacyl-sn-glycerol 3-phosphate) by esterifying an acyl-group to the sn-2 position of the glycerol backbone. PA is then transferred to the inner mitochondrial membrane to continue cardiolipin synthesis. Fourth, magnesium-dependent phosphatidate cytidylyltransferase catalyzes the conversion of PA into CDP-diacylglycerol. Fifth, CDP-diacylglycerol--glycerol-3-phosphate 3-phosphatidyltransferase synthesizes phosphatidylglycerophosphate (PGP). Sixth, phosphatidylglycerophosphatase and protein-tyrosine phosphatase dephosphorylates PGP to form phosphatidylglycerol (PG). Last, cardiolipin synthase catalyzes the synthesis of cardiolipin by transferring a phosphatidyl group from a second CDP-diacylglycerol to PG. It requires a divalent metal cation cofactor.

References
PMID 15057822, PMID 22673903, PMID 15489334, PMID 15632090